Path2Models BMID000000140493: C5-Branched dibasic acid metabolism
Organism: Methanocaldococcus jannaschii (strain ATCC 43067 / DSM 2661 / JAL-1 / JCM 10045 / NBRC 100440)
5 reactions and 8 genes.
The model assigns no subsystems; reactions are grouped by the KEGG pathway of their KEGG reaction, so a group may be only a fragment of its pathway. Arrows are two-way because the pipeline did not curate directions.

- H2O + citraconate(2-) <-> D-erythro-3-methylmalate(2-) in the intracellular. R03898 (EC 4.2.1.35), encoded by leuC [MJ_0499] or leuD [MJ_1277]. KEGG R03898.
- NADH(2-) + CO(2) + 2-oxobutanoate <-> D-erythro-3-methylmalate(2-) + NAD(+) in the intracellular. (2R,3S)-3-methylmalate:NAD+ oxidoreductase (EC 1.1.1.85, 1.1.1.n5), encoded by leuB [MJ_0720]. KEGG R00994.
- H2O + citraconate(2-) <-> D-citramalate(2-) in the intracellular. (R)-2-Methylmalate hydro-lyase (EC 4.2.1.35), encoded by leuC [MJ_0499] or leuD [MJ_1277]. KEGG R03896.
- H(+) + 2 pyruvate <-> CO(2) + 2-acetyllactate in the intracellular. pyruvate:pyruvate acetaldehydetransferase (decarboxylating) (EC 2.2.1.6, 4.1.3.18), encoded by ilvN [MJ_0161] or MJ_RS01470 [MJ_0277] or MJ_RS03495 [MJ_0663]. KEGG R00006, R00226.
- CoA + itaconate(2-) + ATP <-> itaconyl-CoA(5-) + ADP + phosphate in the intracellular. Itaconate:CoA ligase (ADP-forming) (EC 6.2.1.5), encoded by sucC [MJ_0210] or sucD [MJ_1246]. KEGG R02404.

Genes: leuC, leuD, leuB, ilvN, MJ_RS01470, MJ_RS03495, sucC, sucD